A KEGG organism pathway
Organism: Radiobacillus kanasensis (Prokaryotes > Bacteria > Bacilli > Radiobacillus)
Derived from the reference map by orthology, which does not show that the pathway is active here.

Reaction sequence 1:
1) ADP => dADP. dADP + Thioredoxin disulfide + H2O <=> Thioredoxin + ADP (R02017, EC 1.17.4.1). Catalysed by ribonucleoside-diphosphate reductase alpha chain: nrdE (KO561_02520); ribonucleoside-diphosphate reductase beta chain: nrdF (KO561_02515).
2) dADP <=> dATP. ATP + dADP <=> ADP + dATP (R01137, EC 2.7.4.6). Catalysed by nucleoside-diphosphate kinase: ndk (KO561_10345).
3) New starting compound: GDP => dGDP. dGDP + Thioredoxin disulfide + H2O <=> GDP + Thioredoxin (R02019, EC 1.17.4.1). Catalysed by ribonucleoside-diphosphate reductase alpha chain: nrdE; ribonucleoside-diphosphate reductase beta chain: nrdF.
4) dGDP <=> dGTP. ATP + dGDP <=> ADP + dGTP (R01857, EC 2.7.4.6). Catalysed by nucleoside-diphosphate kinase: ndk.
5) New starting compound: CDP => dCDP. dCDP + Thioredoxin disulfide + H2O <=> Thioredoxin + CDP (R02024, EC 1.17.4.1). Catalysed by ribonucleoside-diphosphate reductase alpha chain: nrdE; ribonucleoside-diphosphate reductase beta chain: nrdF.
6) dCDP <=> dCTP. ATP + dCDP <=> ADP + dCTP (R02326, EC 2.7.4.6). Catalysed by nucleoside-diphosphate kinase: ndk.
7) New starting compound: UDP <=> dUDP. dUDP + Thioredoxin disulfide + H2O <=> Thioredoxin + UDP (R02018, EC 1.17.4.1). Catalysed by ribonucleoside-diphosphate reductase alpha chain: nrdE; ribonucleoside-diphosphate reductase beta chain: nrdF.
8) dUDP <=> dUTP. ATP + dUDP <=> ADP + dUTP (R02331, EC 2.7.4.6). Catalysed by nucleoside-diphosphate kinase: ndk.

Reaction sequence 2:
1) IMP => Xanthosine 5'-phosphate. IMP + NAD+ + H2O <=> Xanthosine 5'-phosphate + NADH + H+ (R01130, EC 1.1.1.205). Catalysed by IMP dehydrogenase: guaB (KO561_00050).
2) Xanthosine 5'-phosphate => GMP. ATP + Xanthosine 5'-phosphate + Ammonia <=> AMP + Diphosphate + GMP (R01230, EC 6.3.5.2). Catalysed by GMP synthase (glutamine-hydrolysing): guaA (KO561_02745). Alternatively: ATP + Xanthosine 5'-phosphate + L-Glutamine + H2O <=> AMP + Diphosphate + GMP + L-Glutamate (R01231, EC 6.3.5.2). Catalysed by GMP synthase (glutamine-hydrolysing): guaA.
3) GMP <=> GDP. ATP + GMP <=> ADP + GDP (R00332, EC 2.7.4.8). Catalysed by guanylate kinase: gmk (KO561_08590).
4) GDP <=> GTP. ATP + GDP <=> ADP + GTP (R00330, EC 2.7.4.6). Catalysed by nucleoside-diphosphate kinase: ndk.

Reaction sequence 3:
1) UMP <=> UDP. ATP + UMP <=> ADP + UDP (R00158, EC 2.7.4.22). Catalysed by uridylate kinase: pyrH (KO561_09020), pyrH (KO561_16510).
2) UDP <=> UTP. ATP + UDP <=> ADP + UTP (R00156, EC 2.7.4.6). Catalysed by nucleoside-diphosphate kinase: ndk.
3) UTP => CTP. ATP + UTP + Ammonia <=> ADP + Orthophosphate + CTP (R00571, EC 6.3.4.2). Catalysed by CTP synthase: KO561_17570. Alternatively: ATP + UTP + L-Glutamine + H2O <=> ADP + Orthophosphate + CTP + L-Glutamate (R00573, EC 6.3.4.2). Catalysed by CTP synthase: KO561_17570.
4) CTP <=> CDP. ATP + CDP <=> ADP + CTP (R00570, EC 2.7.4.6). Catalysed by nucleoside-diphosphate kinase: ndk.

Reaction sequence 4:
1) IMP => N6-(1,2-Dicarboxyethyl)-AMP. GTP + IMP + L-Aspartate <=> GDP + Orthophosphate + N6-(1,2-Dicarboxyethyl)-AMP (R01135, EC 6.3.4.4). Catalysed by adenylosuccinate synthase: KO561_19880.
2) N6-(1,2-Dicarboxyethyl)-AMP => AMP. N6-(1,2-Dicarboxyethyl)-AMP <=> Fumarate + AMP (R01083, EC 4.3.2.2). Catalysed by adenylosuccinate lyase: purB (KO561_02790).
3) AMP <=> ADP. ATP + AMP <=> 2 ADP (R00127, EC 2.7.4.3). Catalysed by adenylate kinase: KO561_00545.
4) ADP <=> ATP. ATP + NDP <=> ADP + Nucleoside triphosphate (R00331, EC 2.7.4.6). Catalysed by nucleoside-diphosphate kinase: ndk.

Reaction sequence 5 (genes listed for only part of it):
1) UDP <=> dUDP. Reaction R02018 (nrdE, nrdF), as in step 7 of reaction sequence 1.
2) dUDP <=> dUTP. Reaction R02331 (ndk), as in step 8 of reaction sequence 1.
3) dUTP => dUMP. Reaction R02100. No gene is listed for this step.
4) dUMP => dTMP. dUMP + 5,10-Methylenetetrahydrofolate <=> Dihydrofolate + dTMP (R02101, EC 2.1.1.45). Catalysed by thymidylate synthase: KO561_10050, KO561_19735.
5) dTMP => dTDP. ATP + dTMP <=> ADP + dTDP (R02094, EC 2.7.4.9). Catalysed by dTMP kinase: tmk (KO561_20070).
6) dTDP <=> dTTP. ATP + dTDP <=> ADP + dTTP (R02093, EC 2.7.4.6). Catalysed by nucleoside-diphosphate kinase: ndk.

Reaction sequence 6 (genes listed for only part of it):
1) AMP => IMP. Reaction R00181. No gene is listed for this step.
2) IMP => Inosine. IMP + H2O <=> Inosine + Orthophosphate (R01126, EC 3.1.3.5). Catalysed by 5'-nucleotidase: KO561_09825; 5'/3'-nucleotidase: surE (KO561_03885).
3) From the substrate of step 1: AMP => Adenosine. AMP + H2O <=> Adenosine + Orthophosphate (R00183, EC 3.1.3.5). Catalysed by 5'-nucleotidase: KO561_09825; 5'/3'-nucleotidase: surE.
4) Adenosine => Inosine. Adenosine + H2O <=> Inosine + Ammonia (R01560, EC 3.5.4.4). Catalysed by purine-nucleoside/S-methyl-5'-thioadenosine phosphorylase / adenosine deaminase: pgeF (KO561_08480).
5) Inosine <=> Hypoxanthine. Inosine + Orthophosphate <=> Hypoxanthine + alpha-D-Ribose 1-phosphate (R01863, EC 2.4.2.1). Catalysed by purine-nucleoside phosphorylase: KO561_10675; purine-nucleoside phosphorylase: deoD (KO561_13465); purine-nucleoside/S-methyl-5'-thioadenosine phosphorylase / adenosine deaminase: pgeF.
6) Hypoxanthine => Xanthine. Reaction R01768 or R01769. No gene is listed for this step.
7) Xanthine => Urate. Reaction R02103 or R02107. No gene is listed for this step.

Reaction sequence 7 (genes listed for only part of it):
1) GMP => Guanosine. GMP + H2O <=> Guanosine + Orthophosphate (R01227, EC 3.1.3.5). Catalysed by 5'-nucleotidase: KO561_09825; 5'/3'-nucleotidase: surE.
2) Guanosine <=> Guanine. Guanosine + Orthophosphate <=> Guanine + alpha-D-Ribose 1-phosphate (R02147, EC 2.4.2.1). Catalysed by purine-nucleoside phosphorylase: KO561_10675; purine-nucleoside phosphorylase: deoD; purine-nucleoside/S-methyl-5'-thioadenosine phosphorylase / adenosine deaminase: pgeF.
3) Guanine => Xanthine. Reaction R01676. No gene is listed for this step.
4) Xanthine => Urate. Reaction R02103 or R02107. No gene is listed for this step.

Further reactions:
* Adenine <=> AMP. AMP + Diphosphate <=> Adenine + 5-Phospho-alpha-D-ribose 1-diphosphate (R00190, EC 2.4.2.7). Catalysed by adenine phosphoribosyltransferase: KO561_11765.
* Adenine => Hypoxanthine. Adenine + H2O <=> Hypoxanthine + Ammonia (R01244, EC 3.5.4.2). Catalysed by adenine deaminase: KO561_02845.
* Hypoxanthine => IMP. IMP + Diphosphate <=> Hypoxanthine + 5-Phospho-alpha-D-ribose 1-diphosphate (R01132, EC 2.4.2.8). Catalysed by hypoxanthine phosphoribosyltransferase: hpt (KO561_20310).
* GMP => IMP. IMP + Ammonia + NADP+ <=> GMP + NADPH + H+ (R01134, EC 1.7.1.7). Catalysed by GMP reductase: guaC (KO561_14240).
* Deoxyguanosine => dGMP. ATP + Deoxyguanosine <=> ADP + dGMP (R01967, EC 2.7.1.113). Catalysed by deoxyguanosine kinase: KO561_00110.
* dGMP => Deoxyguanosine. dGMP + H2O <=> Deoxyguanosine + Orthophosphate (R01968, EC 3.1.3.5). Catalysed by 5'-nucleotidase: KO561_09825; 5'/3'-nucleotidase: surE.
* Deoxyguanosine <=> Guanine. Deoxyguanosine + Orthophosphate <=> Guanine + 2-Deoxy-D-ribose 1-phosphate (R01969, EC 2.4.2.1). Catalysed by purine-nucleoside phosphorylase: KO561_10675; purine-nucleoside phosphorylase: deoD.
* Guanine => GMP. GMP + Diphosphate <=> Guanine + 5-Phospho-alpha-D-ribose 1-diphosphate (R01229, EC 2.4.2.8). Catalysed by hypoxanthine phosphoribosyltransferase: hpt.
* dGMP <=> dGDP. ATP + dGMP <=> ADP + dGDP (R02090, EC 2.7.4.8). Catalysed by guanylate kinase: gmk.
* Uracil => UMP. UMP + Diphosphate <=> Uracil + 5-Phospho-alpha-D-ribose 1-diphosphate (R00966, EC 2.4.2.9). Catalysed by uracil phosphoribosyltransferase: upp (KO561_17450); pyrimidine operon attenuation protein / uracil phosphoribosyltransferase: pyrR (KO561_08525).
* UMP => Uridine. UMP + H2O <=> Uridine + Orthophosphate (R00963, EC 3.1.3.5). Catalysed by 5'-nucleotidase: KO561_09825; 5'/3'-nucleotidase: surE.
* Uridine => UMP. ATP + Uridine <=> ADP + UMP (R00964, EC 2.7.1.48). Catalysed by uridine kinase: udk (KO561_11640).
* Uridine => UMP. GTP + Uridine <=> GDP + UMP (R00968, EC 2.7.1.48). Catalysed by uridine kinase: udk.
* Uridine <=> Uracil. Uridine + Orthophosphate <=> Uracil + alpha-D-Ribose 1-phosphate (R01876, EC 2.4.2.2). Catalysed by pyrimidine-nucleoside phosphorylase: KO561_10670.
* CMP => Cytidine. CMP + H2O <=> Cytidine + Orthophosphate (R00511, EC 3.1.3.5). Catalysed by 5'-nucleotidase: KO561_09825; 5'/3'-nucleotidase: surE.
* Cytidine => CMP. ATP + Cytidine <=> ADP + CMP (R00513, EC 2.7.1.48). Catalysed by uridine kinase: udk.
* CMP <=> CDP. ATP + CMP <=> ADP + CDP (R00512, EC 2.7.4.25). Catalysed by CMP/dCMP kinase: cmk (KO561_10430).
* Cytidine => CMP. GTP + Cytidine <=> GDP + CMP (R00517, EC 2.7.1.48). Catalysed by uridine kinase: udk.
* Cytidine => Uridine. Cytidine + H2O <=> Uridine + Ammonia (R01878, EC 3.5.4.5). Catalysed by cytidine deaminase: KO561_10140.
* Cytidine <=> Cytosine. Cytidine + Orthophosphate <=> Cytosine + alpha-D-Ribose 1-phosphate (R02296, EC 2.4.2.2). Catalysed by pyrimidine-nucleoside phosphorylase: KO561_10670.
* dCMP => dUMP. dCMP + H2O <=> dUMP + Ammonia (R01663, EC 3.5.4.12). Catalysed by dCMP deaminase: KO561_11510.
* dUMP => dUDP. ATP + dUMP <=> ADP + dUDP (R02098, EC 2.7.4.9). Catalysed by dTMP kinase: tmk.
* dUMP => Deoxyuridine. dUMP + H2O <=> Deoxyuridine + Orthophosphate (R02102, EC 3.1.3.5). Catalysed by 5'-nucleotidase: KO561_09825; 5'/3'-nucleotidase: surE.
* Deoxyuridine => dUMP. ATP + Deoxyuridine <=> ADP + dUMP (R02099, EC 2.7.1.21). Catalysed by thymidine kinase: KO561_17525.
* dCMP => Deoxycytidine. dCMP + H2O <=> Deoxycytidine + Orthophosphate (R01664, EC 3.1.3.5). Catalysed by 5'-nucleotidase: KO561_09825; 5'/3'-nucleotidase: surE.
* Deoxycytidine => dCMP. ATP + Deoxycytidine <=> ADP + dCMP (R01666, EC 2.7.1.74). Catalysed by deoxyadenosine/deoxycytidine kinase: KO561_00105.
* dCMP <=> dCDP. ATP + dCMP <=> ADP + dCDP (R01665, EC 2.7.4.25). Catalysed by CMP/dCMP kinase: cmk.
* Deoxycytidine => Deoxyuridine. Deoxycytidine + H2O <=> Deoxyuridine + Ammonia (R02485, EC 3.5.4.5). Catalysed by cytidine deaminase: KO561_10140.
* dTMP => Thymidine. dTMP + H2O <=> Thymidine + Orthophosphate (R01569, EC 3.1.3.5). Catalysed by 5'-nucleotidase: KO561_09825; 5'/3'-nucleotidase: surE.
* Thymidine => dTMP. ATP + Thymidine <=> ADP + dTMP (R01567, EC 2.7.1.21). Catalysed by thymidine kinase: KO561_17525.
* Thymidine <=> Thymine. Thymidine + Orthophosphate <=> Thymine + 2-Deoxy-D-ribose 1-phosphate (R01570, EC 2.4.2.2). Catalysed by pyrimidine-nucleoside phosphorylase: KO561_10670.
* dTTP => dTMP. dTTP + H2O <=> dTMP + Diphosphate (R11323, EC 3.6.1.-). Catalysed by nucleoside triphosphate pyrophosphatase: KO561_11960.
* Adenosine <=> Adenine. Adenosine + Orthophosphate <=> Adenine + alpha-D-Ribose 1-phosphate (R01561, EC 2.4.2.1). Catalysed by purine-nucleoside phosphorylase: KO561_10675; purine-nucleoside phosphorylase: deoD; purine-nucleoside/S-methyl-5'-thioadenosine phosphorylase / adenosine deaminase: pgeF.
* Xanthine => Xanthosine 5'-phosphate. Xanthosine 5'-phosphate + Diphosphate <=> Xanthine + 5-Phospho-alpha-D-ribose 1-diphosphate (R02142, EC 2.4.2.8). Catalysed by hypoxanthine phosphoribosyltransferase: hpt.
* Xanthosine 5'-phosphate => Xanthosine. Xanthosine 5'-phosphate + H2O <=> Xanthosine + Orthophosphate (R02719, EC 3.1.3.5). Catalysed by 5'-nucleotidase: KO561_09825; 5'/3'-nucleotidase: surE.
* Xanthosine <=> Xanthine. Xanthosine + Orthophosphate <=> Xanthine + alpha-D-Ribose 1-phosphate (R02297, EC 2.4.2.1). Catalysed by purine-nucleoside phosphorylase: KO561_10675; purine-nucleoside phosphorylase: deoD.
* UTP => UMP. UTP + H2O <=> UMP + Diphosphate (R00662, EC 3.6.1.-). Catalysed by nucleoside triphosphate pyrophosphatase: KO561_11960.
* CTP => CMP. CTP + H2O <=> CMP + Diphosphate (R00515, EC 3.6.1.-). Catalysed by nucleoside triphosphate pyrophosphatase: KO561_11960.
* XTP => Xanthosine 5'-phosphate. XTP + H2O <=> Xanthosine 5'-phosphate + Diphosphate (R02720, EC 3.6.1.66). Catalysed by XTP/dITP diphosphohydrolase: KO561_12190.
* dIDP <=> dITP. ATP + dIDP <=> ADP + dITP (R03530, EC 2.7.4.6). Catalysed by nucleoside-diphosphate kinase: ndk.
* dITP => 2'-Deoxyinosine 5'-phosphate. dITP + H2O <=> 2'-Deoxyinosine 5'-phosphate + Diphosphate (R03531, EC 3.6.1.66). Catalysed by XTP/dITP diphosphohydrolase: KO561_12190.
* 2'-Deoxyinosine 5'-phosphate => Deoxyinosine. 2'-Deoxyinosine 5'-phosphate + H2O <=> Deoxyinosine + Orthophosphate (R12958, EC 3.1.3.5). Catalysed by 5'-nucleotidase: KO561_09825; 5'/3'-nucleotidase: surE.
* Deoxyinosine <=> Hypoxanthine. Deoxyinosine + Orthophosphate <=> Hypoxanthine + 2-Deoxy-D-ribose 1-phosphate (R02748, EC 2.4.2.1). Catalysed by purine-nucleoside phosphorylase: KO561_10675; purine-nucleoside phosphorylase: deoD.
* XTP => XDP. XTP + H2O <=> XDP + Orthophosphate (R12589, EC 3.6.1.73). Catalysed by inosine/xanthosine triphosphatase: KO561_13110.
* ITP => IDP. ITP + H2O <=> IDP + Orthophosphate (R00719, EC 3.6.1.73). Catalysed by inosine/xanthosine triphosphatase: KO561_13110.
* IDP <=> ITP. ATP + IDP <=> ADP + ITP (R00722, EC 2.7.4.6). Catalysed by nucleoside-diphosphate kinase: ndk.
* dAMP <=> dADP. ATP + dAMP <=> ADP + dADP (R01547, EC 2.7.4.3). Catalysed by adenylate kinase: KO561_00545.
* dAMP => Deoxyadenosine. dAMP + H2O <=> Deoxyadenosine + Orthophosphate (R02088, EC 3.1.3.5). Catalysed by 5'-nucleotidase: KO561_09825; 5'/3'-nucleotidase: surE.
* Deoxyadenosine => dAMP. ATP + Deoxyadenosine <=> ADP + dAMP (R02089, EC 2.7.1.76). Catalysed by deoxyadenosine/deoxycytidine kinase: KO561_00105.
* Deoxyadenosine <=> Adenine. Deoxyadenosine + Orthophosphate <=> Adenine + 2-Deoxy-D-ribose 1-phosphate (R02557, EC 2.4.2.1). Catalysed by purine-nucleoside phosphorylase: KO561_10675; purine-nucleoside phosphorylase: deoD.

The pathway described above: Nucleotide metabolism - Radiobacillus kanasensis
KEGG pathway rax01232
Class: Pathway map

Modules complete in this genome:
* Adenine ribonucleotide biosynthesis, IMP => ADP,ATP (M00049)
* Guanine ribonucleotide biosynthesis, IMP => GDP,GTP (M00050)
* Pyrimidine ribonucleotide biosynthesis, UMP => UDP/UTP,CDP/CTP (M00052)
* Deoxyribonucleotide biosynthesis, ADP/GDP/CDP/UDP => dATP/dGTP/dCTP/dUTP (M00053)
